One subsystem of 2702.435 (emmamglass/bacterialvaginosis_interactions), a genome-scale metabolic model of Gardnerella vaginalis: 13 reactions and 13 genes.
The model file names no subsystems; reactions are grouped by the subsystem or pathway that their identifiers have in BiGG, VMH, KEGG or MetaCyc, so a group may be only a fragment of its pathway.
The model names genes by KEGG entries, such as vig:BKP57_05100. These are probably homologs, not this organism's own genes.

1. chitobiose N-acetylglucosaminohydrolase, EC 3.2.1.52
   Chitobiose + H2O ⇌ 2 N-Acetyl-beta-D-glucosamine  (cytosol)
   Genes: vig:BKP57_05100 or gdj:Gdia_1396 or air:NCTC12972_01135 or acel:acsn021_26320

2. Udp-4-Deoxy-4-Formamido-L-Arabinose:Undecaprenyl-Phosphate 4-Deoxy-4-Formamido-L-Arabinosyltransferase, EC 2.4.2.-, 2.7.8.30
   UDP-L-Ara4FN + H+ + Undecaprenylphosphate ⇌ Undecaprenyl phosphate alpha-L-Ara4FN + UDP  (cytosol)
   Genes: pmai:CF386_10915

3. UDP-N-acetylmuramate:NADP+ oxidoreductase, EC 1.1.1.158, 1.3.1.98
   NADP + UDP-MurNAc ⇌ NADPH + H+ + UDP-N-acetylglucosamine enolpyruvate  (cytosol)
   Genes: gvh:HMPREF9231_0227

4. UDP-N-acetylmuramate:NADP+ oxidoreductase, EC 1.1.1.158, 1.3.1.98
   UDP-MurNAc + NAD ⇌ NADH + H+ + UDP-N-acetylglucosamine enolpyruvate  (cytosol)
   Genes: gvh:HMPREF9231_0227

5. Glucosamine-Phosphate N-Acetyltransferase, EC 2.3.1.4
   Acetyl-CoA + D-Glucosamine phosphate → N-Acetyl-D-glucosamine 6-phosphate + CoA + H+  (cytosol)
   Genes: taa:NMY3_00921

6. N-Acetyl-D-glucosamine-6-phosphate amidohydrolase, EC 3.5.1.25
   H2O + N-Acetyl-D-glucosamine 6-phosphate ⇌ Acetate + D-Glucosamine phosphate  (cytosol)
   Genes: gvh:HMPREF9231_0061

7. D-Glucosamine-6-Phosphate Aminohydrolase (Ketol Isomerizing), EC 3.5.99.6
   H2O + D-Glucosamine phosphate ⇌ NH3 + 6-O-phosphonato-beta-D-fructofuranose  (cytosol)
   Genes: gvh:HMPREF9231_0060

8. Phosphoglucosamine Mutase, EC 5.4.2.10
   D-Glucosamine phosphate ⇌ D-Glucosamine1-phosphate  (cytosol)
   Genes: gvh:HMPREF9231_1123

9. Glucosamine-1-Phosphate N-Acetyltransferase, EC 2.3.1.157
   D-Glucosamine1-phosphate + Acetyl-CoA → CoA + H+ + N-Acetyl-D-glucosamine1-phosphate  (cytosol)
   Genes: gvh:HMPREF9231_0599

10. Udp-N-Acetylglucosamine Diphosphorylase, EC 2.7.7.23
   N-Acetyl-D-glucosamine1-phosphate + UTP ⇌ PPi + UDP-N-acetylglucosamine  (cytosol)
   Genes: gvh:HMPREF9231_0599

11. Phosphoenolpyruvate:Udp-N-Acetyl-D-Glucosamine 1-Carboxyvinyl-Transferase, EC 2.5.1.7
   UDP-N-acetylglucosamine + Phosphoenolpyruvate → UDP-N-acetylglucosamine enolpyruvate + Phosphate  (cytosol)
   Genes: gvh:HMPREF9231_1225

12. UDP-N-acetyl-D-glucosamine 2-epimerase, EC 5.1.3.14
   UDP-N-acetylglucosamine ⇌ UDP-N-acetyl-D-mannosamine  (cytosol)

13. N-Acetyl-D-glucosamine 6-phosphate 2-epimerase, EC 5.1.3.9
   N-Acetyl-D-glucosamine 6-phosphate ⇌ N-Acetylmannosamine 6-phosphate  (cytosol)
   Genes: gvg:HMPREF0421_20175

Genes: taa:NMY3_00921, vig:BKP57_05100, gdj:Gdia_1396, air:NCTC12972_01135, acel:acsn021_26320, gvh:HMPREF9231_0061, pmai:CF386_10915, gvh:HMPREF9231_0599, gvh:HMPREF9231_0060, gvh:HMPREF9231_1123, gvh:HMPREF9231_1225, gvg:HMPREF0421_20175, gvh:HMPREF9231_0227

Subsystem: Amino sugar and nucleotide sugar metabolism